A KEGG organism pathway
Organism: Magnetospirillum gryphiswaldense MSR-1 v2 (Prokaryotes > Bacteria > Alphaproteobacteria > Magnetospirillum)
The steps and any description are KEGG's general ones. This genome's genes are matched to them by orthology.
Only part of this genome's gene assignments is listed here.

Genes
icd (MGMSRv2__4098): isocitrate dehydrogenase [K00031; EC 1.1.1.42]
MGMSRv2__0227: putative aminotransferase [K00830; EC 2.6.1.44, 2.6.1.45, 2.6.1.51]
matA (MGMSRv2__1336): malonyl-CoA decarboxylase [K01578; EC 4.1.1.9]
MGMSRv2__0201: putative long-chain-fatty-acid-CoA ligase [K01897; EC 6.2.1.3]
MGMSRv2__4220: putative AMP-dependent synthetase and ligase [K01897; EC 6.2.1.3]
katE (MGMSRv2__1681): catalase [K03781; EC 1.11.1.6]
sodB (MGMSRv2__1221): superoxide dismutase, Fe-Mn family [K04564; EC 1.15.1.1]

Name of this pathway: Peroxisome - Magnetospirillum gryphiswaldense MSR-1 v2
KEGG pathway mgy04146
Class: Cellular Processes > Transport and catabolism

Peroxisomes are essential organelles that play a key role in redox signalling and lipid homeostasis. They contribute to many crucial metabolic processes such as fatty acid oxidation, biosynthesis of ether lipids and free radical detoxification. The biogenesis of peroxisomes starts with the early peroxins PEX3, PEX16 and PEX19 and proceeds via several steps. The import of membrane proteins into peroxisomes needs PEX19 for recognition, targeting and insertion via docking at PEX3. Matrix proteins in the cytosol are recognized by peroxisomal targeting signals (PTS) and transported to the docking complex at the peroxisomal membrane. Peroxisomes' deficiencies lead to severe and often fatal inherited peroxisomal disorders (PD). PDs are usually classified in two groups. The first group is disorders of peroxisome biogenesis which include Zellweger syndrome, and the second group is single peroxisomal enzyme deficiencies.
